Path2Models BMID000000141118: Retinol metabolism
Organism: Rhodoferax ferrireducens (strain DSM 15236 / ATCC BAA-621 / T118)
3 reactions and 4 genes.
The model assigns no subsystems; reactions are grouped by the KEGG pathway of their KEGG reaction, so a group may be only a fragment of its pathway. Arrows are two-way because the pipeline did not curate directions.

- H(+) + NADH(2-) + retinal <=> all-trans-retinol + NAD(+) in the intracellular. retinol:NAD+ oxidoreductase (EC 1.1.1.1, 1.1.1.105), encoded by Rfer_0121.
- H(+) + retinal + NADPH <=> all-trans-retinol + NADP(+) in the intracellular. retinol: NADP+ oxidoreductase (EC 1.1.1.-, 1.1.1.105, 1.1.1.300), encoded by Rfer_0121.
- H2O + all-trans-retinyl palmitate <=> H(+) + palmitate + all-trans-retinol in the intracellular. retinyl-palmitate palmitohydrolase (EC 3.1.1.-, 3.1.1.1, 3.1.1.13, 3.1.1.21, 3.1.1.3, 3.1.1.64), encoded by MetaCyc_GHU9_2566_MONOMER or MetaCyc_GHU9_122_MONOMER or MetaCyc_GHU9_1692_MONOMER.